Biotin metabolism in Mycobacterium genavense ATCC 51234
Subsystem of 1408452.3 (emmamglass/ProbioticsAndWomensHealth), a genome-scale metabolic model of Mycobacterium genavense ATCC 51234. It holds 7 reactions and 13 genes.
The model file names no subsystems; reactions are grouped by the subsystem or pathway that their identifiers have in BiGG, VMH, KEGG or MetaCyc, so a group may be only a fragment of its pathway.
Gene identifiers with a prefix, such as mmi:MMAR_4971, appear to be sequence matches in KEGG and can belong to other species.

1. 6-Carboxyhexanoyl-Coa:L-Alanine C-Carboxyhexanoyltransferase (Decarboxylating), EC 2.3.1.47
   L-Alanine + Pimeloyl-CoA + H+ ⇌ 8-Amino-7-oxononanoate + CoA + CO2  (cytosol)
   Genes: mmi:MMAR_4971 or mfj:MFLOJ_10150 or rad:CO657_32795 or mmae:MMARE11_47810

2. 7,8-diaminonanoate transaminase, EC 2.6.1.62
   S-Adenosyl-L-methionine + 8-Amino-7-oxononanoate ⇌ 7-8-Diaminononanoate + S-Adenosyl-4-methylthio-2-oxobutanoate  (cytosol)
   Genes: mfj:MFLOJ_10170

3. 7,8-Diaminononanoate:carbon-dioxide cyclo-ligase, EC 6.3.3.3
   ATP + CO2 + 7-8-Diaminononanoate → Dethiobiotin + ADP + Phosphate + 3 H+  (cytosol)
   Genes: sgl:SG1466 or mfj:MFLOJ_10140

4. Pimelyl-[Acyl-Carrier Protein] Methyl Ester Hydrolase, EC 3.1.1.85
   O-[S-(6-methoxycarbonylhexanoyl)pantetheine-4'-phosphoryl]-L-serine(1-) residue + H2O ⇌ 7-Hydroxy-7-oxoheptanoyl-[acyl-carrier protein] + Methanol  (cytosol)
   Genes: fgu:SD28_04415 or fad:CDH04_04940

5. S-Adenosyl-L-Methionine:Malonyl-Coa O-Methyltransferase, EC 2.1.1.197
   S-Adenosyl-L-methionine + Malonyl-CoA ⇌ Malonyl-CoA methyl ester + S-Adenosyl-homocysteine  (cytosol)
   Genes: aym:YM304_13540 or hel:HELO_2167

6. Biotin:CoA ligase (AMP-forming), EC 6.2.1.11, 6.3.4.10, 6.3.4.11
   BIOT + ATP → Biotinyl-5-AMP + PPi  (cytosol)
   Genes: mfj:MFLOJ_22290 or dvu:DVU2557

7. Biotinyl-5'-AMP:apo-[carboxylase] ligase (AMP-forming), EC 6.3.4.10, 6.3.4.11, 6.3.4.15
   Apo-[carboxylase] + Biotinyl-5-AMP ⇌ AMP + 2 H+ + Holo-[carboxylase]  (cytosol)
   Genes: mfj:MFLOJ_22290 or dvu:DVU2557